One subsystem of AGORA2 Escherichia coli ATCC 25922, a genome-scale metabolic model of Escherichia coli ATCC 25922, version 2.01: 30 reactions and 42 genes.

reaction | equation | compartment | EC | gene rule | PMID
homoserine O-succinyltransferase | L-homoserine + Succinyl-CoA => CoA + O-Succinyl-L-homoserine | cytosol | 2.3.1.46 | 1322345.3.3746.peg | -
O-succinylhomoserine lyase reversible | L-cysteine + O-Succinyl-L-homoserine <=> L-cystathionine + H+ + Succinate | cytosol | 4.2.99.9 | WP_000197205.1 or DR76_RS02650 | -
cystathionine b-lyase | L-cystathionine + H2O => L-homocysteine + Ammonium + Pyruvate | cytosol | 4.4.1.8 | 1322345.3.3221_18.peg | -
Adenosylhomocysteinase | S-Adenosyl-L-homocysteine + H2O <=> Adenosine + L-homocysteine | cytosol | 3.3.1.1 | WP_001007140.1 or WP_000891621.1 or DR76_RS03240 | -
Cystathionine Beta-Synthase | L-homocysteine + L-serine => L-cystathionine + H2O | cytosol | 4.2.1.22 | 1322345.3.1848_5.peg | -
Methionine Synthase | 5-Methyltetrahydrofolate + L-homocysteine => H+ + L-methionine + 5,6,7,8-Tetrahydrofolate | cytosol | 2.1.1.13 | 1322345.3.3752.peg | -
Methionine Adenosyltransferase | ATP + H2O + L-methionine => S-Adenosyl-L-methionine + phosphate + Diphosphate | cytosol | 2.5.1.6 | DR76_RS08770 | -
Methyltransferase | 5 Methyltetrahydropteroyltri L glutamate + S-Adenosyl-L-homocysteine + H+ <=> S-Adenosyl-L-methionine + Tetrahydropteroyltri L glutamate | cytosol | 2.1.1.- | DR76_RS03320 or WP_000153937.1 | -
S-adenosyl-L-methionine:(S)-coclaurine-N-methyltransferase | S-Adenosyl-L-methionine + (S)-Coclaurine <=> S-Adenosyl-L-homocysteine + H+ + (S)-N-Methylcoclaurine | cytosol | - | DR76_RS17430 or WP_001286540.1 | -
S-adenosylhomocysteine nucleosidase reversible | S-Adenosyl-L-homocysteine + H2O <=> Adenine + S-Ribosyl-L-homocysteine | cytosol | 3.2.2.9 | DR76_RS13915 and DR76_RS13915 | -
S-ribosylhomocysteine cleavage enzyme | S-Ribosyl-L-homocysteine => 4,5-dihydroxy-2,3-pentanedione + L-homocysteine | cytosol | 4.4.1.21 | WP_001130208.1 or DR76_RS10120 | -
5 methyltetrahydropteroyltriglutamate homocysteine S methyltransferase | 5 Methyltetrahydropteroyltri L glutamate + L-homocysteine => L-methionine + Tetrahydropteroyltri L glutamate | cytosol | 2.1.1.14 | 1322345.3.1093_18.peg | -
methionine g lyase | H2O + L-methionine => 2-Oxobutanoate + Methanethiol + Ammonium | cytosol | 4.4.1.11 | DR76_RS15215 | -
O-succinylhomoserine lyase (elimination), reversible | H2O + O-Succinyl-L-homoserine <=> 2-Oxobutanoate + H+ + Ammonium + Succinate | cytosol | 4.2.99.9 | DR76_RS02650 or WP_000197205.1 | -
L-methionine methanethiol-lyase | L-methionine <=> 2-Aminobut-2-enoate + Methanethiol | cytosol | - | DR76_RS15215 | -
L-methionine-S-oxide reductase, reversible | L-Methionine Sulfoxide + Reduced thioredoxin <=> H2O + L-methionine + Oxidized thioredoxin | cytosol | 1.8.4.13, 1.8.4.14 | DR76_RS11885 | -
cysteine synthase (Thiosulfate) | O-Acetyl-L-serine + Reduced thioredoxin + thiosulfate(2-) <=> Acetate + L-cysteine + H+ + Sulfite + Oxidized thioredoxin | cytosol | 2.5.1.47 | DR76_RS01670 | -
Cysteine Desulfhydrase | L-cysteine + H2O => Hydrogen sulfide + Ammonium + Pyruvate | cytosol | 4.4.1.1 | WP_001314161.1 or DR76_RS07735 | -
cysteine synthase | O-Acetyl-L-serine + Hydrogen sulfide => Acetate + L-cysteine + H+ | cytosol | 2.5.1.47 | 1322345.3.1848_5.peg | -
Cysteine Transaminase | 2-Oxoglutarate + L-cysteine <=> L-glutamate + 3-mercaptopyruvate | cytosol | 2.6.1.1, 2.6.1.3 | WP_000612049.1 | -
2-keto-4-methylthiobutyrate transamination | 2-keto-4-methylthiobutyrate + L-glutamate => 2-Oxoglutarate + L-methionine | cytosol | 2.6.1.5, 2.6.1.57 | DR76_RS23020 | -
3-Mercaptopyruvate:Cyanide Sulfurtransferase | 3-mercaptopyruvate + Sulfite => Pyruvate + thiosulfate(2-) | cytosol | 2.8.1.2 | WP_000951218.1 or DR76_RS22190 | -
3-sulfolactate bisulfite-lyase | 3-Sulfolactate <=> H+ + Pyruvate + Sulfite | cytosol | - | WP_001237802.1 or DR76_RS16615 | -
3-Mercaptolactate:NAD+ Oxidoreductase | 3-Mercaptolactate + NAD+ <=> H+ + 3-mercaptopyruvate + NADH | cytosol | 1.1.1.27 | DR76_RS04585 | -
3-Mercaptopyruvate Sulfurtransferase | hydrogen cyanide + 3-mercaptopyruvate => H+ + Pyruvate + thiocyanate | cytosol | 2.8.1.2 | WP_000951218.1 or DR76_RS22190 | -
O-Acetyl-L-homoserine succinate-lyase (adding cysteine) | O-Acetyl-L-homoserine + L-cysteine => Acetate + L-cystathionine + H+ | cytosol | 2.5.1.48 | 1322345.3.3051.peg | -
S-adenosyl-L-methionine:S-adenosyl-L-methionine 3-amino-3-carboxypropyltransferase | 3 S-Adenosyl-L-methionine <=> 3 5-Methylthioadenosine + 4 H+ + Nicotianamine | cytosol | - | DR76_RS01670 | -
RE3009C | Phosphoadenosine phosphosulfate + Reduced thioredoxin => 2 H+ + adenosine 3,5-bismonophosphate(4-) + Sulfite + Oxidized thioredoxin | cytosol | - | (unknown gene and DR76_RS09745) or (WP_000213028.1 or WP_000534660.1 or WP_000526507.1) | -
Serine acetyltransferase (EC 2.3.1.30) | Acetyl-CoA + L-serine => O-Acetyl-L-serine + CoA | cytosol | 2.3.1.30 | 1322345.3.245_1.peg or 1322345.3.3450_4.peg | -
L-Serine Ammonia-Lyase Ec:4.3.1.17 | L-serine => Ammonium + Pyruvate | cytosol | 4.3.1.17 | WP_000624295.1 or WP_000622140.1 or ((DR76_RS15770 or DR76_RS09560 or DR76_RS07135) and (DR76_RS15770 or DR76_RS09560 or DR76_RS07135)) | -

Genes: DR76_RS03320, WP_000153937.1, WP_001007140.1, WP_000891621.1, DR76_RS03240, DR76_RS13915, DR76_RS17430, WP_001286540.1, DR76_RS01670, WP_001314161.1, DR76_RS07735, 1322345.3.1848_5.peg, WP_000612049.1, 1322345.3.3221_18.peg, WP_000951218.1, DR76_RS22190, 1322345.3.3746.peg, DR76_RS04585, DR76_RS08770, 1322345.3.3051.peg, DR76_RS15215, 1322345.3.3752.peg, DR76_RS11885, 1322345.3.1093_18.peg, DR76_RS09745, WP_000213028.1, WP_000534660.1, WP_000526507.1, WP_001130208.1, DR76_RS10120, 1322345.3.245_1.peg, 1322345.3.3450_4.peg, WP_000197205.1, DR76_RS02650, WP_001237802.1, DR76_RS16615, DR76_RS23020, WP_000624295.1, WP_000622140.1, DR76_RS15770, DR76_RS09560, DR76_RS07135

Subsystem: Methionine and cysteine metabolism